AGORA2 Streptococcus pneumoniae SV35: Transport, extracellular
Organism: Streptococcus pneumoniae SV35
143 reactions and 118 genes.

1. 4-aminobenzoic acid transport via proton symport (4ABZt2)
   4-Aminobenzoate [extracellular space] + H+ [extracellular space] -> 4-Aminobenzoate [cytosol] + H+ [cytosol]

2. Acetaldehyde Reversible Transport (ACALDt)
   Acetaldehyde [extracellular space] <-> Acetaldehyde [cytosol]

3. N-acetylglucosamine transport via proton symport irreversible (ACGAMt2)
   N-acetyl-D-glucosamine [extracellular space] + H+ [extracellular space] -> N-acetyl-D-glucosamine [cytosol] + H+ [cytosol]

4. N-Acetyl-D-glucosamine transport via PEP:Pyr PTS (ACGApts), EC 2.7.1.69
   N-acetyl-D-glucosamine [extracellular space] + Phosphoenolpyruvate [cytosol] -> N-acetyl-D-glucosamine 6-phosphate(2-) [cytosol] + Pyruvate [cytosol]
   Genes: CGSSPSV35_RS12200 and CGSSPSV35_RS12200 and CGSSPSV35_RS09690 and unknown gene

5. N-acetylneuraminic acid uptake via ABC transporter (ACNAMabc)
   N-acetylneuraminate [extracellular space] + ATP [cytosol] + H2O [cytosol] -> N-acetylneuraminate [cytosol] + ADP [cytosol] + H+ [cytosol] + phosphate [cytosol]

6. acetate transporter (ACtr)
   Acetate [extracellular space] <-> Acetate [cytosol]

7. adenine transport in via proton symport (ADEt2)
   Adenine [extracellular space] + H+ [extracellular space] -> Adenine [cytosol] + H+ [cytosol]

8. L-alanyl-L-aspartate transport via ABC system (ALAASPabc)
   L-alanyl-L-aspartate [extracellular space] + ATP [cytosol] + H2O [cytosol] -> ADP [cytosol] + L-alanyl-L-aspartate [cytosol] + H+ [cytosol] + phosphate [cytosol]
   Genes: CGSSPSV35_RS0102325 or CGSSPSV35_RS04620 or (CGSSPSV35_RS08270 or CGSSPSV35_RS14375 or CGSSPSV35_RS11540 or CGSSPSV35_RS04630 or CGSSPSV35_RS06245)

9. L-alanyl-L-glutamine transport via ABC system (ALAGLNabc)
   L-alanyl-L-glutamine [extracellular space] + ATP [cytosol] + H2O [cytosol] -> ADP [cytosol] + L-alanyl-L-glutamine [cytosol] + H+ [cytosol] + phosphate [cytosol]
   Genes: CGSSPSV35_RS0102325 or CGSSPSV35_RS04620 or (CGSSPSV35_RS08270 or CGSSPSV35_RS14375 or CGSSPSV35_RS11540 or CGSSPSV35_RS04630 or CGSSPSV35_RS06245)

10. L-alanyl-L-glutamate transport via ABC system (ALAGLUabc)
   L-alanyl-L-glutamate [extracellular space] + ATP [cytosol] + H2O [cytosol] -> ADP [cytosol] + L-alanyl-L-glutamate [cytosol] + H+ [cytosol] + phosphate [cytosol]
   Genes: CGSSPSV35_RS0102325 or CGSSPSV35_RS04620 or (CGSSPSV35_RS11540 or CGSSPSV35_RS04630 or CGSSPSV35_RS06245 or CGSSPSV35_RS08270 or CGSSPSV35_RS14375)

11. L-alanylglycine transport via ABC system (ALAGLYabc)
   L-alanylglycine [extracellular space] + ATP [cytosol] + H2O [cytosol] -> ADP [cytosol] + L-alanylglycine [cytosol] + H+ [cytosol] + phosphate [cytosol]
   Genes: CGSSPSV35_RS0102325 or CGSSPSV35_RS04620 or (CGSSPSV35_RS14375 or CGSSPSV35_RS08270 or CGSSPSV35_RS11540 or CGSSPSV35_RS04630 or CGSSPSV35_RS06245)

12. L-alanyl-L-histidine transport via ABC system (ALAHISabc)
   L-alanyl-L-histidine [extracellular space] + ATP [cytosol] + H2O [cytosol] -> ADP [cytosol] + L-alanyl-L-histidine [cytosol] + H+ [cytosol] + phosphate [cytosol]
   Genes: CGSSPSV35_RS0102325 or CGSSPSV35_RS04620 or (CGSSPSV35_RS14375 or CGSSPSV35_RS08270 or CGSSPSV35_RS06245 or CGSSPSV35_RS04630 or CGSSPSV35_RS11540)

13. L-alanyl-L-leucine transport via ABC system (ALALEUabc)
   L-alanyl-L-leucine [extracellular space] + ATP [cytosol] + H2O [cytosol] -> ADP [cytosol] + L-alanyl-L-leucine [cytosol] + H+ [cytosol] + phosphate [cytosol]
   Genes: CGSSPSV35_RS0102325 or CGSSPSV35_RS04620 or (CGSSPSV35_RS06245 or CGSSPSV35_RS04630 or CGSSPSV35_RS11540 or CGSSPSV35_RS08270 or CGSSPSV35_RS14375)

14. L-alanyl-L-threonine transport via ABC system (ALATHRabc)
   L-alanyl-L-threonine [extracellular space] + ATP [cytosol] + H2O [cytosol] -> ADP [cytosol] + L-alanyl-L-threonine [cytosol] + H+ [cytosol] + phosphate [cytosol]
   Genes: CGSSPSV35_RS0102325 or CGSSPSV35_RS04620 or (CGSSPSV35_RS08270 or CGSSPSV35_RS14375 or CGSSPSV35_RS06245 or CGSSPSV35_RS04630 or CGSSPSV35_RS11540)

15. L-Alanine Reversible Transport via Proton Symport (ALAt2r)
   L-alanine [extracellular space] + H+ [extracellular space] <-> L-alanine [cytosol] + H+ [cytosol]

16. arbutin transport via PEP:Pyr PTS (ARBTpts)
   Arbutin [extracellular space] + Phosphoenolpyruvate [cytosol] -> Arbutin 6-phosphate [cytosol] + Pyruvate [cytosol]
   Genes: CGSSPSV35_RS07055 and CGSSPSV35_RS09690 and unknown gene and CGSSPSV35_RS07055 and CGSSPSV35_RS07055

17. L-arabinose transport via ABC system (ARBabc), EC 3.6.3.17
   L-arabinose [extracellular space] + ATP [cytosol] + H2O [cytosol] -> ADP [cytosol] + L-arabinose [cytosol] + H+ [cytosol] + phosphate [cytosol]
   Genes: ((CGSSPSV35_RS04195 or CGSSPSV35_RS04650) and (CGSSPSV35_RS05070 or CGSSPSV35_RS04655) and CGSSPSV35_RS04660) or CGSSPSV35_RS11785

18. L-arginine transport via ABC system (ARGabc), EC 3.6.3.21
   L-arginine [extracellular space] + ATP [cytosol] + H2O [cytosol] -> ADP [cytosol] + L-arginine [cytosol] + H+ [cytosol] + phosphate [cytosol]
   Genes: 497738.3.615_30.peg or 497738.3.940_30.peg

19. Y+Lat2 Utilized Transport (r1667)
   L-arginine [extracellular space] + Ornithine [cytosol] <-> L-arginine [cytosol] + Ornithine [extracellular space]
   Genes: 497738.3.2151.peg

20. L arginine transport in via proton symport (ARGt2)
   L-arginine [extracellular space] + H+ [extracellular space] -> L-arginine [cytosol] + H+ [cytosol]

21. L-asparagine reversible transport via proton symport (ASNt2r)
   L-asparagine [extracellular space] + H+ [extracellular space] <-> L-asparagine [cytosol] + H+ [cytosol]

22. L-aspartate reversible transport via proton symport (ASPt2r)
   L-aspartate [extracellular space] + H+ [extracellular space] <-> L-aspartate [cytosol] + H+ [cytosol]

23. Biotin transport via ABC system (BTNabc)
   ATP [cytosol] + Biotin [extracellular space] + H2O [cytosol] -> ADP [cytosol] + Biotin [cytosol] + H+ [cytosol] + phosphate [cytosol]
   Genes: 497738.3.899_16.peg

24. Calcium transport via proton antiport, irreversible (CAt4i)
   calcium(2+) [extracellular space] + H+ [cytosol] -> calcium(2+) [cytosol] + H+ [extracellular space]

25. cadmium transport out via ABC system (CD2abc1), EC 3.6.3.3, 3.6.3.46
   ATP [cytosol] + Cadmium [cytosol] + H2O [cytosol] -> ADP [cytosol] + Cadmium [extracellular space] + H+ [cytosol] + phosphate [cytosol]
   Genes: CGSSPSV35_RS03990 or CGSSPSV35_RS07680

26. cadmium transport out via antiport, reversible (CD2t6r)
   Cadmium [cytosol] + H+ [extracellular space] + potassium [extracellular space] <-> Cadmium [extracellular space] + H+ [cytosol] + potassium [cytosol]
   Genes: CGSSPSV35_RS04475

27. potassium transport via uniport reversible (facilitated diffusion) (Kt1r)
   potassium [extracellular space] <-> potassium [cytosol]

28. potassium proton antiporter irreversible (Kt3)
   H+ [extracellular space] + potassium [cytosol] -> H+ [cytosol] + potassium [extracellular space]
   Genes: (CGSSPSV35_RS05010 or CGSSPSV35_RS06705) or (CGSSPSV35_RS05015 or CGSSPSV35_RS06710)

29. Zinc transport out via antiport (ZN2t4)
   H+ [extracellular space] + potassium [extracellular space] + Zinc [cytosol] <-> H+ [cytosol] + potassium [cytosol] + Zinc [extracellular space]
   Genes: CGSSPSV35_RS04475

30. zinc transport via ABC system (ZNabc), EC 3.6.3.5
   ATP [cytosol] + H2O [cytosol] + Zinc [extracellular space] -> ADP [cytosol] + H+ [cytosol] + phosphate [cytosol] + Zinc [cytosol]
   Genes: CGSSPSV35_RS13660 and CGSSPSV35_RS13655 and unknown gene

31. cellobiose transport via PEPPyr PTS (CELBpts)
   cellobiose [extracellular space] + Phosphoenolpyruvate [cytosol] -> 6-Phospho-beta-D-glucosyl-(1,4)-D-glucose [cytosol] + Pyruvate [cytosol]
   Genes: ((CGSSPSV35_RS13195 or CGSSPSV35_RS04250 or CGSSPSV35_RS05765 or CGSSPSV35_RS04270) and (CGSSPSV35_RS05755 or CGSSPSV35_RS04255 or CGSSPSV35_RS13205)) or (CGSSPSV35_RS13200 or CGSSPSV35_RS04260 or CGSSPSV35_RS05760)

32. L-cysteinylglycine transport via ABC system (CGLYabc)
   ATP [cytosol] + L-cysteinylglycine [extracellular space] + H2O [cytosol] -> ADP [cytosol] + L-cysteinylglycine [cytosol] + H+ [cytosol] + phosphate [cytosol]
   Genes: CGSSPSV35_RS0102325 or CGSSPSV35_RS04620 or (CGSSPSV35_RS11540 or CGSSPSV35_RS06245 or CGSSPSV35_RS04630 or CGSSPSV35_RS08270 or CGSSPSV35_RS14375)

33. CO2 Transporter via Diffusion (CO2t)
   CO2 [extracellular space] <-> CO2 [cytosol]

34. cobalt transport in/out via permease (no H+) (COBALTt5)
   Co2+ [cytosol] <-> Co2+ [extracellular space]
   Genes: CGSSPSV35_RS05465 or CGSSPSV35_RS12540

35. L-cysteine transport via ABC system (CYSabc), EC 3.6.3.21
   ATP [cytosol] + L-cysteine [extracellular space] + H2O [cytosol] -> ADP [cytosol] + L-cysteine [cytosol] + H+ [cytosol] + phosphate [cytosol]
   Genes: 497738.3.336_19.peg or 497738.3.750_19.peg

36. M-diaminopimelic acid ABC transport (DAPabc)
   meso-2,6-Diaminoheptanedioate [extracellular space] + ATP [cytosol] + H2O [cytosol] -> meso-2,6-Diaminoheptanedioate [cytosol] + ADP [cytosol] + H+ [cytosol] + phosphate [cytosol]

37. Gemcitabine (2,2-difluorodeoxycytidine) Purine nucleoside ABC transporter (DFDCYTDabc)
   ATP [cytosol] + Gemcitabine [extracellular space] + H2O [cytosol] -> ADP [cytosol] + Gemcitabine [cytosol] + H+ [cytosol] + phosphate [cytosol]
   Genes: 497738.3.964_23.peg or 497738.3.965_24.peg or 497738.3.966_25.peg

38. 2,2-Difluorodeoxyuridine export (DFDURIte)
   2,2-Difluorodeoxyuridine [cytosol] -> 2,2-Difluorodeoxyuridine [extracellular space]
   Genes: 497738.3.964_23.peg or 497738.3.965_24.peg or 497738.3.966_25.peg

39. dpcoa[c] transporter (DPCOAt)
   Dephospho-CoA [extracellular space] + 2 H+ [extracellular space] <-> Dephospho-CoA [cytosol] + 2 H+ [cytosol]

40. ethanol reversible transport via proton symport (ETOHt2r)
   Ethanol [extracellular space] + H+ [extracellular space] <-> Ethanol [cytosol] + H+ [cytosol]

41. iron (II) transport via ABC system (FE2abc)
   ATP [cytosol] + Fe2+ [extracellular space] + H2O [cytosol] -> ADP [cytosol] + Fe2+ [cytosol] + H+ [cytosol] + phosphate [cytosol]

42. iron (III) transport via ABC system (FE3abc), EC 3.6.3.30
   ATP [cytosol] + Fe3+ [extracellular space] + H2O [cytosol] -> ADP [cytosol] + Fe3+ [cytosol] + H+ [cytosol] + phosphate [cytosol]

43. Folate Transport by ABCa11 (FOLABCCte)
   ATP [cytosol] + Folate [cytosol] + H2O [cytosol] -> ADP [cytosol] + Folate [extracellular space] + H+ [cytosol] + phosphate [cytosol]
   Genes: 497738.3.2222_27.peg

44. formate transport via diffusion (FORt)
   Formate [extracellular space] <-> Formate [cytosol]

45. D-fructose transport via PEP:Pyr PTS (FRUpts)
   D-Fructose [extracellular space] + Phosphoenolpyruvate [cytosol] -> D-Fructose 1-phosphate [cytosol] + Pyruvate [cytosol]
   Genes: CGSSPSV35_RS08365 and CGSSPSV35_RS08365 and unknown gene and CGSSPSV35_RS09690 and CGSSPSV35_RS08365

46. Transport of D-Fructose via Uniport (FRUt1r)
   D-Fructose [extracellular space] <-> D-Fructose [cytosol]

47. Galactitol transport via PEP:Pyr PTS (GALTpts)
   galactitol [extracellular space] + Phosphoenolpyruvate [cytosol] -> Galactitol 1-phosphate [cytosol] + Pyruvate [cytosol]
   Genes: unknown gene and CGSSPSV35_RS09690 and unknown genes

48. D-galactose transport via ABC system (GALabc), EC 3.6.3.17
   ATP [cytosol] + D-Galactose [extracellular space] + H2O [cytosol] -> ADP [cytosol] + D-Galactose [cytosol] + H+ [cytosol] + phosphate [cytosol]

49. D-glucosamine transport via PEP:Pyr PTS (GAMpts)
   D-Glucosamine [extracellular space] + Phosphoenolpyruvate [cytosol] -> D-Glucosamine 6-phosphate [cytosol] + Pyruvate [cytosol]
   Genes: CGSSPSV35_RS09690 and unknown gene

50. Glycoaldehydye reversible transport (GCALDt)
   glycolaldehyde [extracellular space] <-> glycolaldehyde [cytosol]

51. glucuronate transport in via proton symport (GLCURt2r)
   D-glucuronate [extracellular space] + H+ [extracellular space] <-> D-glucuronate [cytosol] + H+ [cytosol]

52. D-glucose transport via ABC system (GLCabc), EC 3.6.3.17
   ATP [cytosol] + D-glucose [extracellular space] + H2O [cytosol] -> ADP [cytosol] + D-glucose [cytosol] + H+ [cytosol] + phosphate [cytosol]
   Genes: ((CGSSPSV35_RS05070 or CGSSPSV35_RS04655) and (CGSSPSV35_RS04195 or CGSSPSV35_RS04650) and CGSSPSV35_RS04660) or CGSSPSV35_RS11785

53. D-glucose transport via PEP:Pyr PTS (GLCpts)
   D-glucose [extracellular space] + Phosphoenolpyruvate [cytosol] -> D-Glucose 6-phosphate [cytosol] + Pyruvate [cytosol]
   Genes: (unknown gene and CGSSPSV35_RS09690 and unknown genes or (CGSSPSV35_RS07810 and CGSSPSV35_RS07810)

54. L-glutamate transport via proton symport, reversible (GLUt2r)
   L-glutamate [extracellular space] + H+ [extracellular space] <-> L-glutamate [cytosol] + H+ [cytosol]

55. Glycyl-L-asparagine transport via ABC system (GLYASNabc)
   ATP [cytosol] + Glycyl-L-asparagine [extracellular space] + H2O [cytosol] -> ADP [cytosol] + Glycyl-L-asparagine [cytosol] + H+ [cytosol] + phosphate [cytosol]
   Genes: CGSSPSV35_RS0102325 or CGSSPSV35_RS04620 or (CGSSPSV35_RS14375 or CGSSPSV35_RS08270 or CGSSPSV35_RS11540 or CGSSPSV35_RS06245 or CGSSPSV35_RS04630)

56. Glycyl-L-aspartate transport via ABC system (GLYASPabc)
   ATP [cytosol] + Glycyl-L-aspartate [extracellular space] + H2O [cytosol] -> ADP [cytosol] + Glycyl-L-aspartate [cytosol] + H+ [cytosol] + phosphate [cytosol]
   Genes: CGSSPSV35_RS0102325 or CGSSPSV35_RS04620 or (CGSSPSV35_RS14375 or CGSSPSV35_RS08270 or CGSSPSV35_RS04630 or CGSSPSV35_RS06245 or CGSSPSV35_RS11540)

57. Glycine betaine transport via ABC system (GLYBabc)
   ATP [cytosol] + glycine betaine [extracellular space] + H2O [cytosol] -> ADP [cytosol] + glycine betaine [cytosol] + H+ [cytosol] + phosphate [cytosol]
   Genes: CGSSPSV35_RS04495 or CGSSPSV35_RS04490

58. Gly-Cys ABC transporter (GLYCYSabc)
   ATP [cytosol] + Gly-Cys [extracellular space] + H2O [cytosol] -> ADP [cytosol] + Gly-Cys [cytosol] + H+ [cytosol] + phosphate [cytosol]
   Genes: CGSSPSV35_RS0102325 or CGSSPSV35_RS04620 or (CGSSPSV35_RS08270 or CGSSPSV35_RS14375 or CGSSPSV35_RS06245 or CGSSPSV35_RS04630 or CGSSPSV35_RS11540)

59. Glycerol Transport via Channel (GLYCt)
   Glycerol [cytosol] <-> Glycerol [extracellular space]
   Genes: CGSSPSV35_RS13705

60. Glycyl-L-glutamine transport via ABC system (GLYGLNabc)
   ATP [cytosol] + Glycyl-L-glutamine [extracellular space] + H2O [cytosol] -> ADP [cytosol] + Glycyl-L-glutamine [cytosol] + H+ [cytosol] + phosphate [cytosol]
   Genes: CGSSPSV35_RS0102325 or CGSSPSV35_RS04620 or (CGSSPSV35_RS08270 or CGSSPSV35_RS14375 or CGSSPSV35_RS04630 or CGSSPSV35_RS06245 or CGSSPSV35_RS11540)

61. Glycyl-L-glutamate transport via ABC system (GLYGLUabc)
   ATP [cytosol] + Glycyl-L-glutamate [extracellular space] + H2O [cytosol] -> ADP [cytosol] + Glycyl-L-glutamate [cytosol] + H+ [cytosol] + phosphate [cytosol]
   Genes: CGSSPSV35_RS0102325 or CGSSPSV35_RS04620 or (CGSSPSV35_RS04630 or CGSSPSV35_RS06245 or CGSSPSV35_RS11540 or CGSSPSV35_RS08270 or CGSSPSV35_RS14375)

62. Transport of Glycylleucine by the Apical Pept1 Amino Acid Transporters (GLYLEUPEPT1tc)
   Glycylleucine [extracellular space] + H+ [extracellular space] -> Glycylleucine [cytosol] + H+ [cytosol]
   Genes: CGSSPSV35_RS0102325 or CGSSPSV35_RS04620 or (CGSSPSV35_RS11540 or CGSSPSV35_RS06245 or CGSSPSV35_RS04630 or CGSSPSV35_RS14375 or CGSSPSV35_RS08270)

63. Glycyl-L-methionine transport via ABC system (GLYMETabc)
   ATP [cytosol] + Glycyl-L-methionine [extracellular space] + H2O [cytosol] -> ADP [cytosol] + Glycyl-L-methionine [cytosol] + H+ [cytosol] + phosphate [cytosol]
   Genes: CGSSPSV35_RS0102325 or CGSSPSV35_RS04620 or (CGSSPSV35_RS11540 or CGSSPSV35_RS06245 or CGSSPSV35_RS04630 or CGSSPSV35_RS08270 or CGSSPSV35_RS14375)

64. Glycyl-L-phenylalanine transport via ABC system (GLYPHEabc)
   ATP [cytosol] + Glycylphenylalanine [extracellular space] + H2O [cytosol] -> ADP [cytosol] + Glycylphenylalanine [cytosol] + H+ [cytosol] + phosphate [cytosol]
   Genes: CGSSPSV35_RS0102325 or CGSSPSV35_RS04620 or (CGSSPSV35_RS08270 or CGSSPSV35_RS14375 or CGSSPSV35_RS06245 or CGSSPSV35_RS04630 or CGSSPSV35_RS11540)

65. Glycyl-L-proline transport via ABC system (GLYPROabc)
   ATP [cytosol] + Glycylproline [extracellular space] + H2O [cytosol] -> ADP [cytosol] + Glycylproline [cytosol] + H+ [cytosol] + phosphate [cytosol]
   Genes: CGSSPSV35_RS0102325 or CGSSPSV35_RS04620 or (CGSSPSV35_RS11540 or CGSSPSV35_RS06245 or CGSSPSV35_RS04630 or CGSSPSV35_RS08270 or CGSSPSV35_RS14375)

66. Glycyl-L-tyrosine transport via ABC system (GLYTYRabc)
   ATP [cytosol] + Glycyl-L-tyrosine [extracellular space] + H2O [cytosol] -> ADP [cytosol] + Glycyl-L-tyrosine [cytosol] + H+ [cytosol] + phosphate [cytosol]
   Genes: CGSSPSV35_RS0102325 or CGSSPSV35_RS04620 or (CGSSPSV35_RS14375 or CGSSPSV35_RS08270 or CGSSPSV35_RS04630 or CGSSPSV35_RS06245 or CGSSPSV35_RS11540)

67. H2O Transport via Diffusion (H2Ot)
   H2O [extracellular space] <-> H2O [cytosol]

68. Heme transport via ABC system (HEMEti), EC 3.6.3.41
   ATP [cytosol] + H2O [cytosol] + Protoheme [extracellular space] -> ADP [cytosol] + H+ [cytosol] + Protoheme [cytosol] + phosphate [cytosol]

69. Mercury (Hg+2) ABC transporter (HG2abc)
   ATP [cytosol] + H2O [cytosol] + Hg2+ [cytosol] -> ADP [cytosol] + H+ [cytosol] + Hg2+ [extracellular space] + phosphate [cytosol]
   Genes: CGSSPSV35_RS03990 or CGSSPSV35_RS07680

70. L-histidine reversible transport via proton symport (HISt2r)
   H+ [extracellular space] + L-histidine [extracellular space] <-> H+ [cytosol] + L-histidine [cytosol]

71. Hydroxymethylpyrimidine transport via ABC (HMPyrABC)
   4-Amino-5-hydroxymethyl-2-methylpyrimidine [extracellular space] + ATP [cytosol] + H2O [cytosol] -> 4-Amino-5-hydroxymethyl-2-methylpyrimidine [cytosol] + ADP [cytosol] + H+ [cytosol] + phosphate [cytosol]
   Genes: 497738.3.838_26.peg or 497738.3.839_29.peg or 497738.3.840_28.peg

72. L-isoleucine transport via ABC system (ILEabc)
   ATP [cytosol] + H2O [cytosol] + L-isoleucine [extracellular space] -> ADP [cytosol] + H+ [cytosol] + L-isoleucine [cytosol] + phosphate [cytosol]
   Genes: 497738.3.866_22.peg or 497738.3.868_23.peg or 497738.3.869_26.peg or 497738.3.870_25.peg or 497738.3.871_24.peg

73. Transport of L-Isoleucine  via Diffusion (ILEtec)
   L-isoleucine [extracellular space] <-> L-isoleucine [cytosol]
   Genes: 497738.3.334_29.peg

74. L isoleucine transport in via proton symport (ILEt2)
   H+ [extracellular space] + L-isoleucine [extracellular space] -> H+ [cytosol] + L-isoleucine [cytosol]
   Genes: CGSSPSV35_RS07275

75. Transport of L-Isoleucine  via Sodium Symport (ILEt4)
   L-isoleucine [extracellular space] + Sodium [extracellular space] -> L-isoleucine [cytosol] + Sodium [cytosol]
   Genes: 497738.3.757_27.peg

76. Inulin import through ABC transport system (INULINabc)
   ATP [cytosol] + H2O [cytosol] + Chicory inulin [extracellular space] -> ADP [cytosol] + H+ [cytosol] + Chicory inulin [cytosol] + phosphate [cytosol]

77. Lactose transport via PEP:Pyr PTS (LACpts), EC 2.8.3.1
   Lactose [extracellular space] + Phosphoenolpyruvate [cytosol] -> Lactose 6-phosphate [cytosol] + Pyruvate [cytosol]
   Genes: (CGSSPSV35_RS09730 or CGSSPSV35_RS06695 or CGSSPSV35_RS06700) or CGSSPSV35_RS09735 or (CGSSPSV35_RS06695 or CGSSPSV35_RS09730 or CGSSPSV35_RS06700)

78. L-leucine transport via ABC system (LEUabc)
   ATP [cytosol] + H2O [cytosol] + L-leucine [extracellular space] -> ADP [cytosol] + H+ [cytosol] + L-leucine [cytosol] + phosphate [cytosol]
   Genes: 497738.3.866_22.peg or 497738.3.868_23.peg or 497738.3.869_26.peg or 497738.3.870_25.peg or 497738.3.871_24.peg

79. L-leucine reversible transport via proton symport (LEUt2r)
   H+ [extracellular space] + L-leucine [extracellular space] <-> H+ [cytosol] + L-leucine [cytosol]
   Genes: CGSSPSV35_RS07275

80. Transport of L-Leucine via Sodium Symport (LEUt4)
   L-leucine [extracellular space] + Sodium [extracellular space] -> L-leucine [cytosol] + Sodium [cytosol]
   Genes: 497738.3.757_27.peg

81. L-lysine reversible transport via proton symport (LYSt2r)
   H+ [extracellular space] + L-lysine [extracellular space] <-> H+ [cytosol] + L-lysine [cytosol]
   Genes: 497738.3.614_23.peg

82. L-Lactate Reversible Transport via Proton Symport (L_LACt2r)
   H+ [extracellular space] + L-lactate [extracellular space] <-> H+ [cytosol] + L-lactate [cytosol]

83. maltohexaose transport via ABC system (MALTHXabc)
   ATP [cytosol] + H2O [cytosol] + Maltohexaose [extracellular space] -> ADP [cytosol] + H+ [cytosol] + Maltohexaose [cytosol] + phosphate [cytosol]
   Genes: CGSSPSV35_RS04035 or CGSSPSV35_RS04040 or CGSSPSV35_RS04030

84. Maltotriose transport via ABC system (MALTTRabc), EC 3.6.3
   ATP [cytosol] + H2O [cytosol] + maltotriose [extracellular space] -> ADP [cytosol] + H+ [cytosol] + maltotriose [cytosol] + phosphate [cytosol]
   Genes: CGSSPSV35_RS04040 and unknown gene and CGSSPSV35_RS04030 and CGSSPSV35_RS04035

85. maltose transport via ABC system (MALTabc), EC 3.6.3.19
   ATP [cytosol] + H2O [cytosol] + Maltose [extracellular space] -> ADP [cytosol] + H+ [cytosol] + Maltose [cytosol] + phosphate [cytosol]
   Genes: ((CGSSPSV35_RS04650 or CGSSPSV35_RS04195) and (CGSSPSV35_RS04655 or CGSSPSV35_RS05070) and CGSSPSV35_RS04660) or CGSSPSV35_RS11785 or (CGSSPSV35_RS04040 and CGSSPSV35_RS04035 and CGSSPSV35_RS04030)

86. maltose transport via PEP:Pyr PTS (MALTpts)
   Maltose [extracellular space] + Phosphoenolpyruvate [cytosol] -> Maltose 6-phosphate [cytosol] + Pyruvate [cytosol]
   Genes: CGSSPSV35_RS07810 and unknown gene and CGSSPSV35_RS09690 and CGSSPSV35_RS07810

87. mannotriose transport via ABC transporter (MANTRabc)
   ATP [cytosol] + H2O [cytosol] + mannotriose (beta-1,4) [extracellular space] -> ADP [cytosol] + H+ [cytosol] + mannotriose (beta-1,4) [cytosol] + phosphate [cytosol]

88. D-mannose transport via PEP:Pyr PTS (MANpts)
   D-Mannose [extracellular space] + Phosphoenolpyruvate [cytosol] -> D-Mannose 6-phosphate [cytosol] + Pyruvate [cytosol]
   Genes: (CGSSPSV35_RS05915 or CGSSPSV35_RS0103700) or ((CGSSPSV35_RS05920 or CGSSPSV35_RS13620) and CGSSPSV35_RS05925 and CGSSPSV35_RS05925 and unknown gene and CGSSPSV35_RS09690)

89. L-methionyl-L-alanine transport via ABC system (METALAabc)
   ATP [cytosol] + H2O [cytosol] + L-methionyl-L-alanine [extracellular space] -> ADP [cytosol] + H+ [cytosol] + L-methionyl-L-alanine [cytosol] + phosphate [cytosol]
   Genes: CGSSPSV35_RS0102325 or CGSSPSV35_RS04620 or (CGSSPSV35_RS14375 or CGSSPSV35_RS08270 or CGSSPSV35_RS06245 or CGSSPSV35_RS04630 or CGSSPSV35_RS11540)

90. D-methionine transport via ABC system (METDabc)
   ATP [cytosol] + H2O [cytosol] + D-Methionine [extracellular space] -> ADP [cytosol] + H+ [cytosol] + D-Methionine [cytosol] + phosphate [cytosol]
   Genes: CGSSPSV35_RS05360 and CGSSPSV35_RS05375 and unknown gene

91. L-methionine S-oxide transport via ABC system (METSOX1abc)
   ATP [cytosol] + H2O [cytosol] + L-Methionine Sulfoxide [extracellular space] -> ADP [cytosol] + H+ [cytosol] + L-Methionine Sulfoxide [cytosol] + phosphate [cytosol]
   Genes: unknown gene and CGSSPSV35_RS05375 and CGSSPSV35_RS05360

92. L-methionine R-oxide transport via ABC system (METSOX2abc)
   ATP [cytosol] + H2O [cytosol] + L-methionine-R-sulfoxide [extracellular space] -> ADP [cytosol] + H+ [cytosol] + L-methionine-R-sulfoxide [cytosol] + phosphate [cytosol]
   Genes: unknown gene and CGSSPSV35_RS05375 and CGSSPSV35_RS05360

93. L-methionine transport via ABC system (METabc)
   ATP [cytosol] + H2O [cytosol] + L-methionine [extracellular space] -> ADP [cytosol] + H+ [cytosol] + L-methionine [cytosol] + phosphate [cytosol]
   Genes: 497738.3.171_23.peg or 497738.3.1994_23.peg or 497738.3.337_25.peg or 497738.3.340_24.peg or 497738.3.634_26.peg or 497738.3.636_27.peg or 497738.3.637_28.peg or 497738.3.815_23.peg or 497738.3.903_23.peg

94. Menaquinone secretion (menaquinone 7) (MK7te)
   Menaquinone 7 [extracellular space] -> Menaquinone 7 [cytosol]

95. mannitol transport via PEP:Pyr PTS (MNLpts)
   D-Mannitol [extracellular space] + Phosphoenolpyruvate [cytosol] -> D-Mannitol 1-phosphate [cytosol] + Pyruvate [cytosol]
   Genes: CGSSPSV35_RS06395 and unknown gene and CGSSPSV35_RS09690 and CGSSPSV35_RS06405 and CGSSPSV35_RS06395

96. manganese transport via ABC system (MNabc), EC 3.6.3.35
   ATP [cytosol] + H2O [cytosol] + Mn2+ [extracellular space] -> ADP [cytosol] + H+ [cytosol] + Mn2+ [cytosol] + phosphate [cytosol]
   Genes: CGSSPSV35_RS12040 and unknown gene and CGSSPSV35_RS12050 and CGSSPSV35_RS12045

97. Nicotinic acid transport in via ABC transporter (NACabc)
   ATP [cytosol] + H2O [cytosol] + Nicotinate [extracellular space] -> ADP [cytosol] + H+ [cytosol] + Nicotinate [cytosol] + phosphate [cytosol]
   Genes: 497738.3.1326.peg

98. Sodium Proton Antiporter (H:Na Is 1:1) (NAt3_1)
   H+ [extracellular space] + Sodium [cytosol] <-> H+ [cytosol] + Sodium [extracellular space]
   Genes: CGSSPSV35_RS07375 or (CGSSPSV35_RS07375 and unknown gene)

99. Nicotinamide transport by proton symport reversible (NCAMt2r)
   H+ [cytosol] + Nicotinamide [cytosol] <-> H+ [extracellular space] + Nicotinamide [extracellular space]

100. Transport of Ammonium ion (NH4tb), EC 3.2.1.18
   Ammonium [extracellular space] <-> Ammonium [cytosol]

101. NMN permease (NMNP)
   NMN [extracellular space] -> NMN [cytosol]
   Genes: 497738.3.145_8.peg

102. O2 transport in via diffusion (O2t5i)
   O2 [extracellular space] -> O2 [cytosol]

103. Lead (Pb+2) ABC transporter (PBt)
   ATP [cytosol] + H2O [cytosol] + Lead [cytosol] -> ADP [cytosol] + H+ [cytosol] + Lead [extracellular space] + phosphate [cytosol]
   Genes: CGSSPSV35_RS03990 or CGSSPSV35_RS07680

104. phosphate transport via ABC system (PIabc), EC 3.6.3.27
   ATP [cytosol] + H2O [cytosol] + phosphate [extracellular space] -> ADP [cytosol] + H+ [cytosol] + 2 phosphate [cytosol]
   Genes: (CGSSPSV35_RS03910 or CGSSPSV35_RS10995) and (CGSSPSV35_RS10990 or CGSSPSV35_RS03920) and (CGSSPSV35_RS0103170 or CGSSPSV35_RS03915) and (CGSSPSV35_RS10985 or CGSSPSV35_RS03925 or CGSSPSV35_RS10980)

105. Pantothenate transport via ECF transporter (PNTOabc)
   ATP [cytosol] + H2O [cytosol] + (R)-Pantothenate [extracellular space] -> ADP [cytosol] + H+ [cytosol] + phosphate [cytosol] + (R)-Pantothenate [cytosol]

106. L-proline transport via ABC system (PROabc)
   ATP [cytosol] + H2O [cytosol] + L-proline [extracellular space] -> ADP [cytosol] + H+ [cytosol] + phosphate [cytosol] + L-proline [cytosol]
   Genes: CGSSPSV35_RS04495 or CGSSPSV35_RS04490

107. Putrescine-ABC transport (PTRCabc), EC 3.6.3.31
   ATP [cytosol] + H2O [cytosol] + Putrescine [extracellular space] -> ADP [cytosol] + H+ [cytosol] + phosphate [cytosol] + Putrescine [cytosol]
   Genes: unknown gene and CGSSPSV35_RS10940 and unknown genes and CGSSPSV35_RS10935 and CGSSPSV35_RS0103165 and CGSSPSV35_RS10945

108. Pyridoxine transport via ECF transporter (PYDXNabc)
   ATP [cytosol] + H2O [cytosol] + Pyridoxine [extracellular space] -> ADP [cytosol] + H+ [cytosol] + phosphate [cytosol] + Pyridoxine [cytosol]
   Genes: 497738.3.1762_18.peg

109. Ubiquinone-8 uptake via ABC transporter (Q8abc)
   ATP [cytosol] + H2O [cytosol] + Ubiquinone-8 [extracellular space] -> ADP [cytosol] + H+ [cytosol] + phosphate [cytosol] + Ubiquinone-8 [cytosol]

110. raffinose transport via ABC system (import) (RAFFabc)
   ATP [cytosol] + H2O [cytosol] + Raffinose [extracellular space] -> ADP [cytosol] + H+ [cytosol] + phosphate [cytosol] + Raffinose [cytosol]

111. riboflavin transport in via proton symport reversible (RIBFLVt2r)
   H+ [extracellular space] + Riboflavin [extracellular space] <-> H+ [cytosol] + Riboflavin [cytosol]
   Genes: CGSSPSV35_RS06745

112. Riboflavin Transport (ATP Dependent) (RIBFLVt3)
   ATP [cytosol] + H2O [cytosol] + Riboflavin [extracellular space] -> ADP [cytosol] + H+ [cytosol] + phosphate [cytosol] + Riboflavin [cytosol]
   Genes: 497738.3.639.peg

113. salicin transport via PEP:Pyr PTS (SALCpts)
   Phosphoenolpyruvate [cytosol] + Salicin [extracellular space] -> Pyruvate [cytosol] + Salicin 6-phosphate [cytosol]
   Genes: CGSSPSV35_RS07055 and CGSSPSV35_RS07055 and unknown gene and CGSSPSV35_RS09690 and CGSSPSV35_RS07055

114. D sorbitol transport via PEPPyr PTS (SBTpts)
   Phosphoenolpyruvate [cytosol] + D-glucitol [extracellular space] -> Pyruvate [cytosol] + D-Sorbitol 6-phosphate [cytosol]
   Genes: unknown gene and CGSSPSV35_RS09690 and unknown genes

115. sulfate transport in via proton symport (SO4t2)
   H+ [extracellular space] + sulfate [extracellular space] <-> H+ [cytosol] + sulfate [cytosol]

116. spermidine transport via ABC system (SPMDabc), EC 3.6.3.31
   ATP [cytosol] + H2O [cytosol] + Spermidine [extracellular space] -> ADP [cytosol] + H+ [cytosol] + phosphate [cytosol] + Spermidine [cytosol]
   Genes: CGSSPSV35_RS0103165 and unknown gene and CGSSPSV35_RS10935 and CGSSPSV35_RS10945 and CGSSPSV35_RS10940 and unknown genes

117. stachyose transport via ABC system (import) (STYSabc)
   ATP [cytosol] + H2O [cytosol] + Stachyose [extracellular space] -> ADP [cytosol] + H+ [cytosol] + phosphate [cytosol] + Stachyose [cytosol]

118. Succinate transport via diffusion (SUCCt)
   Succinate [cytosol] <-> Succinate [extracellular space]

119. sucrose transport via PEP:Pyr PTS (SUCpts), EC 2.7.1.69
   Phosphoenolpyruvate [cytosol] + Sucrose [extracellular space] -> Pyruvate [cytosol] + Sucrose 6-phosphate [cytosol]
   Genes: CGSSPSV35_RS12385 and CGSSPSV35_RS12385 and CGSSPSV35_RS09690 and unknown gene

120. thiamine transport via ABC system (THMabc)
   ATP [cytosol] + H2O [cytosol] + Thiamin [extracellular space] -> ADP [cytosol] + H+ [cytosol] + phosphate [cytosol] + Thiamin [cytosol]
   Genes: 497738.3.2199_25.peg or 497738.3.2200_43.peg or 497738.3.2201_44.peg

121. L-threonine reversible transport via proton symport (THRt2r)
   H+ [extracellular space] + L-threonine [extracellular space] <-> H+ [cytosol] + L-threonine [cytosol]

122. Trimethylamine N-oxide transport via proton symport, reversible (TMAOt2r)
   H+ [extracellular space] + Trimethylamine N-oxide [extracellular space] <-> H+ [cytosol] + Trimethylamine N-oxide [cytosol]

123. Trimethylamine transport via proton symport, reversible (TMAt2r)
   H+ [extracellular space] + trimethylamine [extracellular space] <-> H+ [cytosol] + trimethylamine [cytosol]

124. trehalose transport via PEP:Pyr PTS (TREpts), EC 2.7.1.69
   Phosphoenolpyruvate [cytosol] + Trehalose [extracellular space] -> Pyruvate [cytosol] + alpha,alpha-Trehalose 6-phosphate [cytosol]
   Genes: CGSSPSV35_RS04590 and CGSSPSV35_RS04590 and unknown gene and CGSSPSV35_RS09690

125. uracil transport in via proton symport (URAt2)
   H+ [extracellular space] + uracil [extracellular space] -> H+ [cytosol] + uracil [cytosol]
   Genes: CGSSPSV35_RS10150

126. L-valine transport via ABC system (VALabc)
   ATP [cytosol] + H2O [cytosol] + L-valine [extracellular space] -> ADP [cytosol] + H+ [cytosol] + phosphate [cytosol] + L-valine [cytosol]
   Genes: 497738.3.866_22.peg or 497738.3.868_23.peg or 497738.3.869_26.peg or 497738.3.870_25.peg or 497738.3.871_24.peg

127. L-Valine Transport via Diffusion (Extracellular to Cytosol) (VALtec)
   L-valine [extracellular space] <-> L-valine [cytosol]
   Genes: 497738.3.334_29.peg

128. L valine transport in via proton symport (VALt2)
   H+ [extracellular space] + L-valine [extracellular space] -> H+ [cytosol] + L-valine [cytosol]
   Genes: CGSSPSV35_RS07275

129. L-Valine Transport in via Sodium Symport (VALt4)
   Sodium [extracellular space] + L-valine [extracellular space] -> Sodium [cytosol] + L-valine [cytosol]
   Genes: 497738.3.757_27.peg

130. xanthine transport in via proton symport (XANt2)
   H+ [extracellular space] + Xanthine [extracellular space] -> H+ [cytosol] + Xanthine [cytosol]
   Genes: 497738.3.134.peg

131. D-xylose transport via ABC system (XYLabc)
   ATP [cytosol] + H2O [cytosol] + aldehydo-D-xylose [extracellular space] -> ADP [cytosol] + H+ [cytosol] + phosphate [cytosol] + aldehydo-D-xylose [cytosol]

132. Free Diffusion (r1421)
   formaldehyde [extracellular space] <-> formaldehyde [cytosol]

133. Major Facilitator(MFS) TCDB:2.A.1.14.6 (r2137)
   Chloride [extracellular space] <-> Chloride [cytosol]

134. 7-Aminoclonazepam transport, reversible, hypothetical reaction (t7ACZP)
   7-Aminoclonazepam [extracellular space] <-> 7-Aminoclonazepam [cytosol]

135. 7-Amino Nitrozepam transport, reversible, hypothetical reaction (tANZP)
   7-Amino Nitrozepam [extracellular space] <-> 7-Amino Nitrozepam [cytosol]

136. Chloramphenicol transport, reversible, hypothetical reaction (tCAP)
   Chloramphenicol [extracellular space] <-> Chloramphenicol [cytosol]

137. Clonazepam transport, reversible, hypothetical reaction (tCZP)
   Clonazepam [extracellular space] <-> Clonazepam [cytosol]

138. Nitrosochloramphenicol transport, reversible, hypothetical reaction (tNCAP)
   Nitrosochloramphenicol [extracellular space] <-> Nitrosochloramphenicol [cytosol]

139. Nitrazepam transport, reversible, hypothetical reaction (tNZP)
   Nitrazepam, Benzalin, Neozepam [extracellular space] <-> Nitrazepam, Benzalin, Neozepam [cytosol]

140. Copper transport via ABC system (Cuabc), EC 3.6.3.4
   ATP [cytosol] + Cu2+ [extracellular space] + H2O [cytosol] -> ADP [cytosol] + Cu2+ [cytosol] + H+ [cytosol] + phosphate [cytosol]
   Genes: CGSSPSV35_RS03990 or CGSSPSV35_RS07680

141. Copper export via ATPase (Cut1), EC 3.6.3, 3.6.3.4
   ATP [cytosol] + Cu2+ [cytosol] + H2O [cytosol] -> ADP [cytosol] + Cu2+ [extracellular space] + H+ [cytosol] + phosphate [cytosol]
   Genes: CGSSPSV35_RS07680 or CGSSPSV35_RS03990

142. magnesium transport via ABC system (MG2abc), EC 3.6.3.2
   ATP [cytosol] + H2O [cytosol] + magnesium [extracellular space] -> ADP [cytosol] + H+ [cytosol] + magnesium [cytosol] + phosphate [cytosol]

143. magnesium transport in/out via permease (no H+) (MGt5)
   magnesium [cytosol] <-> magnesium [extracellular space]
   Genes: CGSSPSV35_RS05465 or CGSSPSV35_RS12540